EMBL GEMs Klebsiella oxytoca CAV1374: Nucleotide Salvage Pathway
Organism: Klebsiella oxytoca CAV1374
142 reactions and 109 genes.
The model file names no subsystems; reactions are grouped by the subsystem or pathway that their identifiers have in BiGG, VMH, KEGG or MetaCyc, so a group may be only a fragment of its pathway.

- 2',3'-Cyclic UMP + H2O → 3'-UMP + H+ in the periplasm. 2',3'-cyclic-nucleotide phosphodiesterase (UMP) (periplasm) (EC 3.1.4.16), encoded by WP_032747641.1.
- 3'-UMP + H2O → Phosphate + Uridine in the periplasm. 3'-nucleotidase (UMP) (periplasm) (EC 3.1.3.6), encoded by WP_032747641.1.
- 2',3'-Cyclic CMP + H2O → 3'-cmp + H+ in the periplasm. 2',3'-cyclic-nucleotide phosphodiesterase (CMP) (periplasm) (EC 3.1.4.16), encoded by WP_032747641.1.
- 3'-cmp + H2O → Cytidine + Phosphate in the periplasm. 3'-nucleotidase (CMP) (periplasm) (EC 3.1.3.6), encoded by WP_032747641.1.
- 2',3'-Cyclic AMP + H2O → 3'-AMP + H+ in the periplasm. 2',3'-cyclic-nucleotide phosphodiesterase (AMP) (periplasm) (EC 3.1.4.16), encoded by WP_032747641.1.
- 3'-AMP + H2O → Adenosine + Phosphate in the periplasm. 3'-nucleotidase (AMP) (periplasm) (EC 3.1.3.6), encoded by WP_032747641.1.
- 2',3'-Cyclic GMP + H2O → 3'-GMP + H+ in the periplasm. 2',3'-cyclic-nucleotide phosphodiesterase (GMP) (periplasm) (EC 3.1.4.16), encoded by WP_032747641.1.
- 3'-GMP + H2O → Guanosine + Phosphate in the periplasm. 3'-nucleotidase (GMP) (periplasm) (EC 3.1.3.6), encoded by WP_032747641.1.
- AMP + ATP ⇌ 2 ADP in the cytosol. Adenylate kinase (EC 2.7.4.3), encoded by WP_004848363.1.
- AMP + GTP ⇌ ADP + GDP in the cytosol. Adentylate kinase (GTP) (EC 2.7.4.4), encoded by WP_004848363.1.
- ATP → CAMP + Diphosphate in the cytosol. Adenylate cyclase (EC 4.6.1.1), encoded by WP_009651720.1.
- CAMP + H2O → AMP + H+ in the cytosol. 3',5'-cyclic-nucleotide phosphodiesterase (EC 3.1.4.53), encoded by WP_004854245.1 or WP_025106060.1 or WP_047724303.1 or WP_052958981.1.
- ADPribose + H2O → AMP + 2 H+ + Alpha-D-Ribose 5-phosphate in the cytosol. ADPribose diphosphatase (EC 3.6.1.13), encoded by WP_004854249.1 or WP_004854946.1 or WP_014227046.1 or WP_047722804.1.
- AMP + H2O → Adenine + Alpha-D-Ribose 5-phosphate in the cytosol. AMP nucleosidase (EC 3.2.2.4), encoded by WP_047723414.1.
- Adenine + H+ + H2O → Hypoxanthine + Ammonium in the cytosol. Adenine deaminase (EC 3.5.4.2), encoded by WP_014839035.1 or WP_047722840.1 or WP_047724586.1.
- H2O + Hypoxanthine + NAD+ → H+ + NADH + Xanthine in the cytosol. Hypoxanthine dehydrogenase (EC 1.17.1.4), encoded by WP_014229765.1 or WP_047723604.1.
- Phosphate + Xanthosine ⇌ Alpha-D-Ribose 1-phosphate + Xanthine in the cytosol. Purine-nucleoside phosphorylase (Xanthosine) (EC 2.4.2.1), encoded by WP_032747853.1 or WP_047723146.1.
- Adenosine + Phosphate ⇌ Adenine + Alpha-D-Ribose 1-phosphate in the cytosol. Purine-nucleoside phosphorylase (Adenosine) (EC 2.4.2.1), encoded by WP_032747853.1 or WP_047723146.1.
- Adenine + 5-Phospho-alpha-D-ribose 1-diphosphate → AMP + Diphosphate in the cytosol. Adenine phosphoribosyltransferase (EC 2.4.2.8), encoded by apt [WP_004099669_1].
- Deoxyadenosine + Phosphate ⇌ 2-Deoxy-D-ribose 1-phosphate + Adenine in the cytosol. Purine-nucleoside phosphorylase (Deoxyadenosine) (EC 2.4.2.1), encoded by WP_032747853.1 or WP_047723146.1.
- Deoxyuridine + Phosphate ⇌ 2-Deoxy-D-ribose 1-phosphate + Uracil in the cytosol. Deoxyuridine phosphorylase (EC 2.4.2.4), encoded by WP_014227832.1 or WP_032747853.1.
- Deoxyguanosine + Phosphate ⇌ 2-Deoxy-D-ribose 1-phosphate + Guanine in the cytosol. Purine-nucleoside phosphorylase (Deoxyguanosine) (EC 2.4.2.4), encoded by WP_032747853.1 or WP_047723146.1.
- Deoxyinosine + Phosphate ⇌ 2-Deoxy-D-ribose 1-phosphate + Hypoxanthine in the cytosol. Purine-nucleoside phosphorylase (Deoxyinosine) (EC 2.4.2.4), encoded by WP_032747853.1 or WP_047723146.1.
- Phosphate + Thymidine ⇌ 2-Deoxy-D-ribose 1-phosphate + Thymine in the cytosol. Thymidine phosphorylase (EC 2.4.2.4), encoded by WP_014227832.1.
- Hypoxanthine + 5-Phospho-alpha-D-ribose 1-diphosphate → IMP + Diphosphate in the cytosol. Hypoxanthine phosphoribosyltransferase (Hypoxanthine) (EC 2.4.2.8), encoded by WP_004129200.1 or WP_014227950.1.
- H2O + IMP → Inosine + Phosphate in the cytosol. 5'-nucleotidase (IMP) (EC 3.1.3.5), encoded by WP_004124266.1 or WP_014228215.1 or WP_014837294.1.
- H2O + Inosine → Hypoxanthine + D-Ribose in the cytosol. Inosine hydrolase (EC 3.2.2.8), encoded by WP_025108499.1.
- Inosine + Phosphate ⇌ Hypoxanthine + Alpha-D-Ribose 1-phosphate in the cytosol. Purine-nucleoside phosphorylase (Inosine) (EC 2.4.2.15), encoded by WP_032747853.1 or WP_047723146.1.
- Guanosine + Phosphate ⇌ Guanine + Alpha-D-Ribose 1-phosphate in the cytosol. Purine-nucleoside phosphorylase (Guanosine) (EC 2.4.2.15), encoded by WP_032747853.1 or WP_047723146.1.
- Guanine + H+ + H2O → Ammonium + Xanthine in the cytosol. Guanine deaminase (EC 3.5.4.3), encoded by WP_032750174.1.
- H2O + NAD+ + Xanthine → H+ + NADH + Urate in the cytosol. Xanthine dehydrogenase (EC 1.17.1.4), encoded by WP_014229765.1 or WP_047723604.1 or WP_047724124.1.
- 5-Phospho-alpha-D-ribose 1-diphosphate + Xanthine → Diphosphate + Xanthosine 5'-phosphate in the cytosol. Xanthine phosphoribosyltransferase (EC 2.4.2.8), encoded by WP_004129200.1.
- H2O + Xanthosine 5'-phosphate → Phosphate + Xanthosine in the cytosol. 5'-nucleotidase (XMP) (EC 3.1.3.5), encoded by WP_004124266.1 or WP_014228215.1 or WP_014837294.1.
- H2O + Xanthosine → D-Ribose + Xanthine in the cytosol. Xanthosine hydrolase (EC 3.2.2.1), encoded by WP_025108499.1.
- Guanine + 5-Phospho-alpha-D-ribose 1-diphosphate → GMP + Diphosphate in the cytosol. Guanine phosphoribosyltransferase (EC 2.4.2.8), encoded by WP_004129200.1 or WP_014227950.1.
- ATP + GMP ⇌ ADP + GDP in the cytosol. Guanylate kinase (GMP:ATP) (EC 2.7.4.8), encoded by WP_004126677.1.
- GMP + H2O → Guanosine + Phosphate in the cytosol. 5'-nucleotidase (GMP) (EC 3.1.3.5), encoded by WP_004124266.1 or WP_014228215.1 or WP_014837294.1.
- ATP + Guanosine → ADP + GMP + H+ in the cytosol. Guanosine kinase (EC 2.7.1.73), encoded by WP_004137947.1.
- Phosphate + Uridine ⇌ Alpha-D-Ribose 1-phosphate + Uracil in the cytosol. Pyrimidine-nucleoside phosphorylase (uracil) (EC 2.4.2.3), encoded by WP_004097583.1.
- H+ + NADH + O2 + Uracil → NAD+ + Ureidoacrylate peracid in the cytosol. Pyrimidine oxygenase, encoded by (WP_004849801.1 and WP_014226609.1) or (WP_004849801.1 and WP_032749627.1).
- H2O + Ureidoacrylate peracid → Carbamate + H+ + Peroxyaminoacrylate in the cytosol. Peroxyureidoacrylate hydrolase (EC 3.5.1.110), encoded by WP_046876529.1.
- Carbamate + 2 H+ → CO2 + Ammonium in the cytosol. Carbamate deaminase (EC 4.2.1.104), spontaneous (no gene).
- NADH + Peroxyaminoacrylate → 3-Aminoacrylate + H2O + NAD+ in the cytosol. Peroxyaminoacrylate reductase, encoded by WP_004131297.1.
- 3-Aminoacrylate + H+ + H2O → Malonate semialdehyde + Ammonium in the cytosol. 3-aminoacrylate hydrolase (EC 3.5.1.-), encoded by WP_047724110.1.
- H+ + Malonate semialdehyde + NADPH → 3-Hydroxypropanoate + NADP+ in the cytosol. Malonic semialdehyde reductase (EC 1.1.1.298), encoded by WP_004851244.1 or WP_047724111.1.
- 5-Phospho-alpha-D-ribose 1-diphosphate + Uracil → Diphosphate + UMP in the cytosol. Uracil phosphoribosyltransferase (EC 2.4.2.9), encoded by WP_004123492.1.
- H2O + UMP → Phosphate + Uridine in the cytosol. 5'-nucleotidase (UMP) (EC 3.1.3.5), encoded by WP_004098385.1 or WP_004124266.1 or WP_014228215.1 or WP_014837294.1 or WP_032747362.1.
- GTP + Uridine → GDP + H+ + UMP in the cytosol. Uridine kinase (GTP:Uridine) (EC 2.7.1.48), encoded by WP_004122537.1.
- ATP + UMP ⇌ ADP + UDP in the cytosol. UMP kinase (EC 2.7.4.4), encoded by pyrH [WP_004098747_1] or WP_004849475.1.
- ATP + Inosine → ADP + H+ + IMP in the cytosol. Insosine kinase (EC 2.7.1.73), encoded by WP_004137947.1.
- 2 ATP + H+ → P1,P4-Bis(5'-adenosyl) tetraphosphate + Diphosphate in the cytosol. Ap4A synthetase (EC 2.7.7), encoded by WP_004848495.1 or WP_014226789.1.
- P1,P4-Bis(5'-adenosyl) tetraphosphate + H2O → 2 ADP + 2 H+ in the cytosol. Ap4A hydrolase (EC 3.6.1.41), encoded by WP_047723558.1 or WP_047724520.1.
- ATP + H+ + H2O → ITP + Ammonium in the cytosol. ATP amine hydrolysis (spontaneous) (EC 3.5.4.18), spontaneous (no gene).
- AMP + ITP ⇌ ADP + IDP in the cytosol. Adentylate kinase (ITP), encoded by WP_004848363.1.
- H2O + ITP → H+ + IDP + Phosphate in the cytosol. Nucleoside-triphosphatase (ITP) (EC 3.6.1.5), encoded by WP_004097952.1 or WP_014837357.1.
- H2O + ITP → H+ + IMP + Diphosphate in the cytosol. Nucleoside triphosphate pyrophosphorylase (itp) (EC 3.6.1.8), encoded by WP_004854157.1.
- Cytosine + H+ + H2O → Ammonium + Uracil in the cytosol. Cytosine deaminase (EC 3.5.4.1), encoded by WP_032751534.1 or WP_047724261.1 or WP_071846082.1.
- ATP + CMP ⇌ ADP + CDP in the cytosol. Cytidylate kinase (CMP) (EC 2.7.4.25), encoded by WP_004849475.1.
- ATP + CDP ⇌ ADP + CTP in the cytosol. Nucleoside-diphosphate kinase (ATP:CDP) (EC 2.7.4.6), encoded by ndk [WP_004114414_1] or WP_004848363.1.
- CTP + H2O → CDP + H+ + Phosphate in the cytosol. Nucleoside-triphosphatase (CTP) (EC 3.6.1.5), encoded by WP_004097952.1.
- CDP + Reduced thioredoxin → DCDP + H2O + Oxidized thioredoxin in the cytosol. Ribonucleoside-diphosphate reductase (CDP) (EC 1.17.4.1), encoded by trxA [WP_004097507_1] or (WP_004852755.1 and WP_004852757.1) or (WP_014226498.1 and WP_047723043.1) or (trxA [WP_004097507_1] and WP_004852755.1 and WP_004852757.1) or (trxC [WP_004104599_1] and WP_004852755.1 and WP_004852757.1) or (WP_004852755.1 and WP_004852757.1 and WP_014228228.1).
- ATP + DCMP ⇌ ADP + DCDP in the cytosol. Cytidylate kinase (dCMP) (EC 2.7.4.25), encoded by WP_004849475.1.
- ATP + DCDP ⇌ ADP + DCTP in the cytosol. Nucleoside-diphosphate kinase (ATP:dCDP) (EC 2.7.4.6), encoded by ndk [WP_004114414_1] or WP_004848363.1.
- DCTP + H+ + H2O → DUTP + Ammonium in the cytosol. DCTP deaminase (EC 3.5.4.13), encoded by WP_004852489.1.
- DUTP + H2O → DUMP + H+ + Diphosphate in the cytosol. DUTP diphosphatase (EC 3.6.1.23), encoded by WP_004855506.1 or WP_014230231.1.
- DUMP + H2O → Deoxyuridine + Phosphate in the cytosol. 5'-nucleotidase (dUMP) (EC 3.1.3.89), encoded by WP_004098385.1 or WP_004124266.1 or WP_004852850.1 or WP_014228215.1 or WP_014837294.1 or WP_032747362.1.
- ATP + Deoxyuridine → ADP + DUMP + H+ in the cytosol. Deoxyuridine kinase (ATP:Deoxyuridine) (EC 2.7.1.21), encoded by WP_025108233.1.
- DUMP + 5,10-Methylenetetrahydrofolate → 7,8-Dihydrofolate + DTMP in the cytosol. Thymidylate synthase (EC 2.1.1.45), encoded by WP_004124584.1.
- ATP + DTMP ⇌ ADP + DTDP in the cytosol. DTMP kinase (EC 2.7.4.9), encoded by WP_025106911.1.
- ATP + DTDP ⇌ ADP + DTTP in the cytosol. Nucleoside-diphosphate kinase (ATP:dTDP) (EC 2.7.4.6), encoded by ndk [WP_004114414_1] or WP_004848363.1.
- DTTP + H2O → DTMP + H+ + Diphosphate in the cytosol. Nucleoside triphosphate pyrophosphorylase (dttp) (EC 3.6.1.19), encoded by WP_014226596.1 or WP_014230231.1.
- DTMP + H2O → Phosphate + Thymidine in the cytosol. 5'-nucleotidase (dTMP) (EC 3.1.3.89), encoded by WP_004098385.1 or WP_004124266.1 or WP_004852850.1 or WP_014228215.1 or WP_014837294.1 or WP_032747362.1.
- ATP + Thymidine → ADP + DTMP + H+ in the cytosol. Thymidine kinase (ATP:thymidine) (EC 2.7.1.21), encoded by WP_025108233.1.
- ATP + DUMP ⇌ ADP + DUDP in the cytosol. Uridylate kinase (dUMP) (EC 2.7.4.9), encoded by pyrH [WP_004098747_1].
- ATP + DUDP ⇌ ADP + DUTP in the cytosol. Nucleoside-diphosphate kinase (ATP:dUDP) (EC 2.7.4.6), encoded by ndk [WP_004114414_1] or WP_004848363.1.
- DCTP + H2O → DCMP + H+ + Diphosphate in the cytosol. Nucleoside triphosphate pyrophosphorylase (dctp) (EC 3.6.1.65), encoded by WP_014226596.1 or WP_014230231.1 or WP_025106956.1.
- DCMP + H2O → Deoxycytidine + Phosphate in the cytosol. 5'-nucleotidase (dCMP) (EC 3.1.3.89), encoded by WP_004124266.1 or WP_004852850.1 or WP_014228215.1 or WP_014837294.1.
- Deoxycytidine + H+ + H2O → Deoxyuridine + Ammonium in the cytosol. Deoxycytidine deaminase (EC 3.5.4.5), encoded by WP_032750617.1.
- CDP + Glutaredoxin (reduced) → DCDP + Glutaredoxin (oxidized) + H2O in the cytosol. Ribonucleoside-diphosphate reductase (CDP) (glutaredoxin), encoded by (WP_004100567.1 and WP_014226498.1 and WP_047723043.1) or (WP_004102692.1 and WP_014226498.1 and WP_047723043.1) or (grxC [WP_004106850_1] and WP_014226498.1 and WP_047723043.1) or (WP_004849875.1 and WP_014226498.1 and WP_047723043.1).
- CTP + H2O → CMP + H+ + Diphosphate in the cytosol. Nucleoside triphosphate pyrophosphorylase (ctp) (EC 3.6.1.8), encoded by WP_014226596.1 or WP_025106956.1.
- CTP + Reduced thioredoxin → DCTP + H2O + Oxidized thioredoxin in the cytosol. Ribonucleoside triphosphate reductase  CTP (EC 1.17.4.2), encoded by WP_032747666.1.
- CTP + Flavodoxin (reduced) - obsolete → DCTP + H2O + Flavodoxin (oxidized) - obsolete in the cytosol. Ribonucleoside-triphosphate reductase (CTP) (flavodoxin), encoded by (WP_014226792.1 and WP_032747666.1) or (WP_014837820.1 and WP_032747666.1) or (WP_025107735.1 and WP_032747666.1) or (WP_014226792.1 and WP_014227260.1 and WP_014227659.1 and WP_032747666.1) or (WP_014227260.1 and WP_014227659.1 and WP_014837820.1 and WP_032747666.1).
- CTP + 2 Flavodoxin reduced + 2 H+ → DCTP + 2 Flavodoxin semi oxidized + H2O in the cytosol. Ribonucleoside-triphosphate reductase (CTP) (flavodoxin), encoded by (WP_014226792.1 and WP_032747666.1) or (WP_014837820.1 and WP_032747666.1) or (WP_025107735.1 and WP_032747666.1) or (WP_014226792.1 and WP_014227260.1 and WP_014227659.1 and WP_032747666.1) or (WP_014227260.1 and WP_014227659.1 and WP_014837820.1 and WP_032747666.1) or (WP_014227260.1 and WP_014227659.1 and WP_025107735.1 and WP_032747666.1).
- 2 GTP → 2 Diphosphate + Cyclic diguanosine monophosphate in the cytosol. Diguanylate cyclase, encoded by WP_004851155.1 or WP_014226923.1 or WP_014226924.1 or WP_014227824.1 or WP_014227923.1 or WP_014229205.1 or WP_014838854.1 or WP_014839238.1 or WP_025106240.1 or WP_025106933.1 or WP_032748922.1 or WP_032749532.1 or WP_047722633.1 or WP_047723147.1 or WP_047723738.1 or WP_047724073.1 or WP_047724487.1 or WP_047724642.1.
- GTP + H+ + H2O → Ammonium + XTP in the cytosol. GTP amine hydrolysis (spontaneous), spontaneous (no gene).
- H2O + XTP → H+ + Diphosphate + Xanthosine 5'-phosphate in the cytosol. Nucleoside triphosphate pyrophosphorylase (xtp) (EC 3.6.1.66), encoded by WP_004854157.1.
- H2O + 5-Phosphoguanylyl(3->5)guanosine → 2 GMP + H+ in the cytosol. Linear diguanylate phosphodiesterase, no gene assigned.
- ATP + GDP ⇌ ADP + GTP in the cytosol. Nucleoside-diphosphate kinase (ATP:GDP) (EC 2.7.4.6), encoded by ndk [WP_004114414_1] or WP_004848363.1.
- ATP + UDP ⇌ ADP + UTP in the cytosol. Nucleoside-diphosphate kinase (ATP:UDP) (EC 2.7.4.6), encoded by ndk [WP_004114414_1] or WP_004848363.1.
- H2O + UTP → H+ + Diphosphate + UMP in the cytosol. Nucleoside triphosphate pyrophosphorylase (utp) (EC 3.6.1.8), encoded by WP_014226596.1.
- Reduced thioredoxin + UTP → DUTP + H2O + Oxidized thioredoxin in the cytosol. Ribonucleoside triphosphate reductase  UTP (EC 1.17.4.2), encoded by WP_032747666.1.
- UTP + Flavodoxin (reduced) - obsolete → DUTP + H2O + Flavodoxin (oxidized) - obsolete in the cytosol. Ribonucleoside-triphosphate reductase (UTP) (flavodoxin), encoded by (WP_014226792.1 and WP_032747666.1) or (WP_014837820.1 and WP_032747666.1) or (WP_025107735.1 and WP_032747666.1) or (WP_014226792.1 and WP_014227260.1 and WP_014227659.1 and WP_032747666.1) or (WP_014227260.1 and WP_014227659.1 and WP_014837820.1 and WP_032747666.1).
- 2 Flavodoxin reduced + 2 H+ + UTP → DUTP + 2 Flavodoxin semi oxidized + H2O in the cytosol. Ribonucleoside-triphosphate reductase (UTP) (flavodoxin), encoded by (WP_014226792.1 and WP_032747666.1) or (WP_014837820.1 and WP_032747666.1) or (WP_025107735.1 and WP_032747666.1) or (WP_014226792.1 and WP_014227260.1 and WP_014227659.1 and WP_032747666.1) or (WP_014227260.1 and WP_014227659.1 and WP_014837820.1 and WP_032747666.1) or (WP_014227260.1 and WP_014227659.1 and WP_025107735.1 and WP_032747666.1).
- ATP + H+ + Nicotinate D-ribonucleotide ⇌ Deamino-NAD+ + Diphosphate in the cytosol. Nicotinate-nucleotide adenylyltransferase (EC 2.7.7.18), encoded by WP_004848799.1.
- H2O + Xanthosine 5'-phosphate → Phosphate + Xanthosine in the periplasm. 5'-nucleotidase (XMP) (EC 3.1.3.5), encoded by WP_004097791.1 or WP_014228215.1.
- H2O + IMP → Inosine + Phosphate in the periplasm. 5'-nucleotidase (IMP) (EC 3.1.3.5), encoded by WP_004097791.1 or WP_014228215.1.
- DIMP + H2O → Deoxyinosine + Phosphate in the periplasm. 5'-nucleotidase (dIMP) (periplasm), encoded by WP_004097791.1 or WP_014228215.1.
- DUMP + H2O → Deoxyuridine + Phosphate in the periplasm. 5'-nucleotidase (dUMP) (EC 3.1.3.89), encoded by WP_004097791.1 or WP_014228215.1.
- H2O + UMP → Phosphate + Uridine in the periplasm. 5'-nucleotidase (UMP) (EC 3.1.3.5), encoded by WP_004097791.1 or WP_014228215.1.
- DCMP + H2O → Deoxycytidine + Phosphate in the periplasm. 5'-nucleotidase (dCMP) (EC 3.1.3.89), encoded by WP_004097791.1 or WP_014228215.1.
- CMP + H2O → Cytidine + Phosphate in the cytosol. 5'-nucleotidase (CMP) (EC 3.1.3.91), encoded by WP_004124266.1 or WP_014228215.1 or WP_014837294.1.
- Cytidine + H+ + H2O → Ammonium + Uridine in the cytosol. Cytidine deaminase (EC 3.5.4.5), encoded by WP_032750617.1.
- Cytidine + GTP → CMP + GDP + H+ in the cytosol. Cytidine kinase (GTP) (EC 2.7.1.48), encoded by WP_004122537.1.
- CMP + H2O → Cytidine + Phosphate in the periplasm. 5'-nucleotidase (CMP) (EC 3.1.3.91), encoded by WP_004097791.1 or WP_014228215.1.
- DTMP + H2O → Phosphate + Thymidine in the periplasm. 5'-nucleotidase (dTMP) (EC 3.1.3.89), encoded by WP_004097791.1 or WP_014228215.1.
- DAMP + H2O → Deoxyadenosine + Phosphate in the periplasm. 5'-nucleotidase (dAMP) (EC 3.1.3.89), encoded by WP_004097791.1 or WP_014228215.1.
- AMP + H2O → Adenosine + Phosphate in the cytosol. 5'-nucleotidase (AMP) (EC 3.1.3.5), encoded by WP_004124266.1 or WP_014228215.1 or WP_014837294.1.
- Adenosine + H+ + H2O → Inosine + Ammonium in the cytosol. Adenosine deaminase (EC 3.5.4.4), encoded by WP_025105823.1.
- Adenosine + ATP → ADP + AMP + H+ in the cytosol. Adenosine kinase (EC 2.7.1.74), encoded by WP_004848363.1.
- AMP + H2O → Adenosine + Phosphate in the periplasm. 5'-nucleotidase (AMP) (EC 3.1.3.5), encoded by WP_004097791.1 or WP_014228215.1.
- DGMP + H2O → Deoxyguanosine + Phosphate in the periplasm. 5'-nucleotidase (dGMP) (EC 3.1.3.89), encoded by WP_004097791.1 or WP_014228215.1.
- GMP + H2O → Guanosine + Phosphate in the periplasm. 5'-nucleotidase (GMP) (EC 3.1.3.5), encoded by WP_004097791.1 or WP_014228215.1.
- GTP + H2O → GDP + H+ + Phosphate in the cytosol. Nucleoside-triphosphatase (GTP) (EC 3.6.5.6), encoded by WP_004097952.1.
- GTP + H2O → GDP + H+ + Phosphate in the periplasm. Nucleoside-triphosphatase (GTP) (periplasm) (EC 3.6.5.6), no gene assigned.
- GTP + H2O → GMP + H+ + Diphosphate in the cytosol. Nucleoside triphosphate pyrophosphorylase (gtp) (EC 3.6.1.8), encoded by WP_004098605.1 or WP_014226596.1.
- ATP + H2O → AMP + H+ + Diphosphate in the cytosol. Nucleoside triphosphate pyrophosphorylase (atp) (EC 3.6.1.8), encoded by WP_014226596.1.
- GTP + H2O → Guanosine + Inorganic triphosphate in the cytosol. Nucleoside triphosphate tripolyhydrolase, encoded by WP_046877770.1.
- ADP + Reduced thioredoxin → DADP + H2O + Oxidized thioredoxin in the cytosol. Ribonucleoside-diphosphate reductase (ADP) (EC 1.17.4.1), encoded by trxA [WP_004097507_1] or (WP_004852755.1 and WP_004852757.1) or (trxA [WP_004097507_1] and WP_004852755.1 and WP_004852757.1) or (trxC [WP_004104599_1] and WP_004852755.1 and WP_004852757.1) or (WP_004852755.1 and WP_004852757.1 and WP_014228228.1).
- ATP + DAMP ⇌ ADP + DADP in the cytosol. Deoxyadenylate kinase (EC 2.7.4.3), encoded by WP_004848363.1 or WP_014226887.1.
- ATP + DADP ⇌ ADP + DATP in the cytosol. Nucleoside-diphosphate kinase (ATP:dADP) (EC 2.7.4.6), encoded by ndk [WP_004114414_1] or WP_004848363.1.
- DATP + H+ + H2O → DITP + Ammonium in the cytosol. DATP amine hydrolysis (spontaneous), spontaneous (no gene).
- DITP + H2O → DIMP + H+ + Diphosphate in the cytosol. Nucleoside triphosphate pyrophosphorylase (ditp) (EC 3.6.1.66), encoded by WP_004854157.1.
- DIMP + H2O → Deoxyinosine + Phosphate in the cytosol. 5'-nucleotidase (dIMP), encoded by WP_004124266.1 or WP_004852850.1 or WP_014837294.1.
- DATP + H2O → DAMP + H+ + Diphosphate in the cytosol. Nucleoside triphosphate pyrophosphorylase (datp) (EC 3.6.1.19), encoded by WP_004852138.1 or WP_014226596.1.
- DAMP + H2O → Deoxyadenosine + Phosphate in the cytosol. 5'-nucleotidase (dAMP) (EC 3.1.3.89), encoded by WP_004124266.1 or WP_004852850.1 or WP_014228215.1 or WP_014837294.1.
- Deoxyadenosine + H+ + H2O → Deoxyinosine + Ammonium in the cytosol. Deoxyadenosine deaminase (EC 3.5.4.4), encoded by WP_025105823.1.
- ADP + Glutaredoxin (reduced) → DADP + Glutaredoxin (oxidized) + H2O in the cytosol. Ribonucleoside-diphosphate reductase (ADP) (glutaredoxin), encoded by (WP_004100567.1 and WP_014226498.1 and WP_047723043.1) or (WP_004102692.1 and WP_014226498.1 and WP_047723043.1) or (grxC [WP_004106850_1] and WP_014226498.1 and WP_047723043.1) or (WP_004849875.1 and WP_014226498.1 and WP_047723043.1).
- GDP + Reduced thioredoxin → DGDP + H2O + Oxidized thioredoxin in the cytosol. Ribonucleoside-diphosphate reductase (GDP) (EC 1.17.4.1), encoded by trxA [WP_004097507_1] or (WP_004852755.1 and WP_004852757.1) or (trxA [WP_004097507_1] and WP_004852755.1 and WP_004852757.1) or (trxC [WP_004104599_1] and WP_004852755.1 and WP_004852757.1) or (WP_004852755.1 and WP_004852757.1 and WP_014228228.1).
- ATP + DGMP ⇌ ADP + DGDP in the cytosol. Deoxyguanylate kinase (dGMP:ATP) (EC 2.7.4.8), encoded by WP_004126677.1.
- ATP + DGDP ⇌ ADP + DGTP in the cytosol. Nucleoside-diphosphate kinase (ATP:dGDP) (EC 2.7.4.6), encoded by ndk [WP_004114414_1] or WP_004848363.1.
- DGTP + H2O → DGMP + H+ + Diphosphate in the cytosol. Nucleoside triphosphate pyrophosphorylase (dgtp) (EC 3.6.1.19), encoded by WP_004098605.1 or WP_014226596.1.
- DGMP + H2O → Deoxyguanosine + Phosphate in the cytosol. 5'-nucleotidase (dGMP) (EC 3.1.3.89), encoded by WP_004124266.1 or WP_004852850.1 or WP_014228215.1 or WP_014837294.1.
- DGTP + H2O → Deoxyguanosine + Inorganic triphosphate in the cytosol. Nucleoside triphosphate tripolyhydrolase (EC 3.1.5.1), encoded by WP_046877770.1.
- GDP + Glutaredoxin (reduced) → DGDP + Glutaredoxin (oxidized) + H2O in the cytosol. Ribonucleoside-diphosphate reductase (GDP) (glutaredoxin), encoded by (WP_004100567.1 and WP_014226498.1 and WP_047723043.1) or (WP_004102692.1 and WP_014226498.1 and WP_047723043.1) or (grxC [WP_004106850_1] and WP_014226498.1 and WP_047723043.1) or (WP_004849875.1 and WP_014226498.1 and WP_047723043.1).
- Reduced thioredoxin + UDP → DUDP + H2O + Oxidized thioredoxin in the cytosol. Ribonucleoside-diphosphate reductase (UDP) (EC 1.17.4.1), encoded by trxA [WP_004097507_1] or (WP_004852755.1 and WP_004852757.1) or (trxA [WP_004097507_1] and WP_004852755.1 and WP_004852757.1) or (trxC [WP_004104599_1] and WP_004852755.1 and WP_004852757.1) or (WP_004852755.1 and WP_004852757.1 and WP_014228228.1).
- Glutaredoxin (reduced) + UDP → DUDP + Glutaredoxin (oxidized) + H2O in the cytosol. Ribonucleoside-diphosphate reductase (UDP) (glutaredoxin), encoded by (WP_004100567.1 and WP_014226498.1 and WP_047723043.1) or (WP_004102692.1 and WP_014226498.1 and WP_047723043.1) or (grxC [WP_004106850_1] and WP_014226498.1 and WP_047723043.1) or (WP_004849875.1 and WP_014226498.1 and WP_047723043.1).
- ATP + Reduced thioredoxin → DATP + H2O + Oxidized thioredoxin in the cytosol. Ribonucleoside triphosphate reductase  ATP (EC 1.17.4.2), encoded by WP_032747666.1.
- ATP + Flavodoxin (reduced) - obsolete → DATP + H2O + Flavodoxin (oxidized) - obsolete in the cytosol. Ribonucleoside-triphosphate reductase (ATP) (flavodoxin), encoded by (WP_014226792.1 and WP_032747666.1) or (WP_014837820.1 and WP_032747666.1) or (WP_025107735.1 and WP_032747666.1) or (WP_014226792.1 and WP_014227260.1 and WP_014227659.1 and WP_032747666.1) or (WP_014227260.1 and WP_014227659.1 and WP_014837820.1 and WP_032747666.1).
- ATP + 2 Flavodoxin reduced + 2 H+ → DATP + 2 Flavodoxin semi oxidized + H2O in the cytosol. Ribonucleoside-triphosphate reductase (ATP) (flavodoxin), encoded by (WP_014226792.1 and WP_032747666.1) or (WP_014837820.1 and WP_032747666.1) or (WP_025107735.1 and WP_032747666.1) or (WP_014226792.1 and WP_014227260.1 and WP_014227659.1 and WP_032747666.1) or (WP_014227260.1 and WP_014227659.1 and WP_014837820.1 and WP_032747666.1) or (WP_014227260.1 and WP_014227659.1 and WP_025107735.1 and WP_032747666.1).
- GTP + Reduced thioredoxin → DGTP + H2O + Oxidized thioredoxin in the cytosol. Ribonucleoside triphosphate reductase  GTP (EC 1.17.4.2), encoded by WP_032747666.1.
- GTP + Flavodoxin (reduced) - obsolete → DGTP + H2O + Flavodoxin (oxidized) - obsolete in the cytosol. Ribonucleoside-triphosphate reductase (GTP) (flavodoxin), encoded by (WP_014226792.1 and WP_032747666.1) or (WP_014837820.1 and WP_032747666.1) or (WP_025107735.1 and WP_032747666.1) or (WP_014226792.1 and WP_014227260.1 and WP_014227659.1 and WP_032747666.1) or (WP_014227260.1 and WP_014227659.1 and WP_014837820.1 and WP_032747666.1).
- 2 Flavodoxin reduced + GTP + 2 H+ → DGTP + 2 Flavodoxin semi oxidized + H2O in the cytosol. Ribonucleoside-triphosphate reductase (GTP) (flavodoxin), encoded by (WP_014226792.1 and WP_032747666.1) or (WP_014837820.1 and WP_032747666.1) or (WP_025107735.1 and WP_032747666.1) or (WP_014226792.1 and WP_014227260.1 and WP_014227659.1 and WP_032747666.1) or (WP_014227260.1 and WP_014227659.1 and WP_014837820.1 and WP_032747666.1) or (WP_014227260.1 and WP_014227659.1 and WP_025107735.1 and WP_032747666.1).